blankName (saracardoso/Metabolic_Models): Glycosphingolipid metabolism
Organism: Homo sapiens
21 reactions and 78 genes.

reaction | equation | compartment | EC | gene rule | PMID
MAR00787 | glucosylceramide pool + H2O → ceramide pool + glucose | lysosome | 3.2.1.45 | GBA1 or SAPCD1 | -
MAR00794 | dehydroepiandrosterone sulfate + H2O → dehydroepiandrosterone + H+ + sulfate | cytosol | 3.1.6.2 | STS | - Closed in the default model.
MAR00797 | H2O + SM pool → ceramide pool + H+ + phosphocholine | lysosome | 3.1.4.12 | SMPD3 or SMPD2 or SMPD4 or SMPD1 or ENPP7 | - Closed in the default model.
MAR00808 | globoside + H2O → globotriaosylceramide + N-acetylgalactosamine | lysosome | 3.2.1.52 | HEXB or HEXD or HEXA | -
MAR00804 | globotriaosylceramide + H2O → galactose + LacCer pool | lysosome | 3.2.1.52 | HEXB or HEXD or HEXA | -
MAR00832 | GM1 + H2O → galactose + GM2 | lysosome | 3.2.1.23 | LCT and GLB1L and GLB1 and TMPPE | - Closed in the default model.
MAR00835 | GM2 + GM2A → GM2A-GM2 | lysosome | - | GM2A | -
MAR00836 | GM2A-GM2 + H2O → GM2A + GM3 + N-acetylgalactosamine | lysosome | 3.2.1.52 | HEXB or HEXD or HEXA | -
MAR00826 | GM3 + H2O → LacCer pool + N-acetylneuraminate | lysosome | 3.2.1.18 | NEU2 or NEU3 or NEU4 or NEU1 | -
MAR00914 | H2O + psychosine → galactose + sphingosine | lysosome | 3.2.1.46 | GALC | 8281145 Closed in the default model.
MAR00919 | ceramide pool + UDP-galactose → D-galactosyl-N-acylsphingosine + H+ + UDP | cytosol | 2.4.1.45 | UGT8 | 9125199, 423891, 423891, 423891, 9125199, 9125199 Closed in the default model.
MAR00924 | D-galactosyl-N-acylsphingosine + UDP-galactose → digalactosylceramide + H+ + UDP | cytosol | 2.4.1.- | GLT8D1 or B4GALT7 or PIGV or PIGB or POMGNT1 or B4GALT1 or UGGT2 or GALNTL5 or GALNT7 or B4GALT2 or A4GNT or B4GALT6 or PIGZ or GLT8D2 or B4GALT4 or GCNT7 or STT3A or UGGT1 or B4GALNT3 or PIGM or OGT or GBGT1 or B3GNT7 or B4GALT5 or B4GALT3 or B3GALT2 or B3GALNT2 or POGLUT1 or STT3B or B4GALNT2 or MGAT5B or B3GNT2 or B3GALT1 or FUT9 or POFUT3 or QTGAL or B3GNT4 or B3GNT5 or B3GNT8 or B3GNT3 or FUT7 or B4GALNT4 or B3GALT5 or B3GLCT or ALG1L1P or FUT4 or POFUT4 or B3GNT6 or GLT6D1 or MGAT4D or B3GNT9 or ALG1L2 | 7930586, 7930586, 7930586 Closed in the default model.
MAR00920 | ceramide pool + UDP-galactose → D-galactosyl-N-acylsphingosine + H+ + UDP | Golgi apparatus | 2.4.1.45 | UGT8 | 9125199, 423891, 423891, 423891, 9125199, 9125199 Closed in the default model.
MAR00925 | D-galactosyl-N-acylsphingosine + UDP-galactose → digalactosylceramide + H+ + UDP | Golgi apparatus | 2.4.1.- | GLT8D1 or B4GALT7 or PIGV or PIGB or POMGNT1 or B4GALT1 or UGGT2 or GALNTL5 or GALNT7 or B4GALT2 or A4GNT or B4GALT6 or PIGZ or GLT8D2 or B4GALT4 or GCNT7 or STT3A or UGGT1 or B4GALNT3 or PIGM or OGT or GBGT1 or B3GNT7 or B4GALT5 or B4GALT3 or B3GALT2 or B3GALNT2 or POGLUT1 or STT3B or B4GALNT2 or MGAT5B or B3GNT2 or B3GALT1 or FUT9 or POFUT3 or QTGAL or B3GNT4 or B3GNT5 or B3GNT8 or B3GNT3 or FUT7 or B4GALNT4 or B3GALT5 or B3GLCT or ALG1L1P or FUT4 or POFUT4 or B3GNT6 or GLT6D1 or MGAT4D or B3GNT9 or ALG1L2 | 7930586, 7930586, 7930586 Closed in the default model.
MAR00921 | ceramide pool + UDP-galactose → D-galactosyl-N-acylsphingosine + H+ + UDP | endoplasmic reticulum | 2.4.1.45 | UGT8 | 9125199, 423891, 423891, 423891, 9125199, 9125199 Closed in the default model.
MAR00926 | glucosylceramide pool + UDP-galactose → H+ + LacCer pool + UDP | cytosol | 2.4.1.- | GLT8D1 or B4GALT7 or PIGV or PIGB or POMGNT1 or B4GALT1 or UGGT2 or GALNTL5 or GALNT7 or B4GALT2 or A4GNT or B4GALT6 or PIGZ or GLT8D2 or B4GALT4 or GCNT7 or STT3A or UGGT1 or B4GALNT3 or PIGM or OGT or GBGT1 or B3GNT7 or B4GALT5 or B4GALT3 or B3GALT2 or B3GALNT2 or POGLUT1 or STT3B or B4GALNT2 or MGAT5B or B3GNT2 or B3GALT1 or FUT9 or POFUT3 or QTGAL or B3GNT4 or B3GNT5 or B3GNT8 or B3GNT3 or FUT7 or B4GALNT4 or B3GALT5 or B3GLCT or ALG1L1P or FUT4 or POFUT4 or B3GNT6 or GLT6D1 or MGAT4D or B3GNT9 or ALG1L2 | 11172001, 11172001, 11172001 Closed in the default model.
N-Acylsphingosine Galactosyltransferase | UDP-galactose + ceramide pool → H+ + UDP + D-galactosyl-N-acylsphingosine | extracellular | 2.4.1.47 | - | 423891, 9125199 Closed in the default model.
N-Acylsphingosine Galactosyltransferase | UDP-galactose + ceramide pool → H+ + UDP + D-galactosyl-N-acylsphingosine | nucleus | 2.4.1.47 | - | 423891, 9125199 Closed in the default model.
MAR00790 | H2O + sulfatide → D-galactosyl-N-acylsphingosine + H+ + sulfate | lysosome | 3.1.6.8 | ARSD or ARSA or ARSL | - Closed in the default model.
MAR00792 | D-galactosyl-N-acylsphingosine + PAPS → H+ + PAP + sulfatide | lysosome | 2.8.2.11 | GAL3ST1 | - Closed in the default model.
MAR00793 | D-galactosyl-N-acylsphingosine + H2O → ceramide pool + glucose | lysosome | 3.2.1.46 | GALC | - Closed in the default model.

Genes: GBA1, SAPCD1, ARSD, ARSA, ARSL, GAL3ST1, GALC, STS, SMPD3, SMPD2, SMPD4, SMPD1, ENPP7, HEXB, HEXD, HEXA, NEU2, NEU3, NEU4, NEU1, LCT, GLB1L, GLB1, TMPPE, GM2A, UGT8, GLT8D1, B4GALT7, PIGV, PIGB, POMGNT1, B4GALT1, UGGT2, GALNTL5, GALNT7, B4GALT2, A4GNT, B4GALT6, PIGZ, GLT8D2, B4GALT4, GCNT7, STT3A, UGGT1, B4GALNT3, PIGM, OGT, GBGT1, B3GNT7, B4GALT5, B4GALT3, B3GALT2, B3GALNT2, POGLUT1, STT3B, B4GALNT2, MGAT5B, B3GNT2, B3GALT1, FUT9, POFUT3, QTGAL, B3GNT4, B3GNT5, B3GNT8, B3GNT3, FUT7, B4GALNT4, B3GALT5, B3GLCT, ALG1L1P, FUT4, POFUT4, B3GNT6, GLT6D1, MGAT4D, B3GNT9, ALG1L2